One subsystem of EMBL GEMs Prevotella loescheii DSM 19665 JCM 12249 ATCC 15930, a genome-scale metabolic model of Prevotella loescheii DSM 19665 JCM 12249 ATCC 15930: 3 reactions and 2 genes.
The model file names no subsystems; reactions are grouped by the subsystem or pathway that their identifiers have in BiGG, VMH, KEGG or MetaCyc, so a group may be only a fragment of its pathway.

1. Glycine C acetyltransferase  irreversible, EC 2.3.1.37
   L-2-Amino-3-oxobutanoate + CoA -> Acetyl-CoA + Glycine  (cytosol)
   Genes: kbl [WP_018966368_1]

2. L-allo-Threonine Aldolase, EC 4.1.2.5
   L-Allo-threonine -> Acetaldehyde + Glycine  (cytosol)
   Genes: glyA [WP_009235864_1]

3. Threonine aldolase, EC 4.1.2.5
   L-Threonine -> Acetaldehyde + Glycine  (cytosol)
   Genes: glyA [WP_009235864_1]

Subsystem: Glycine, serine, alanine, and threonine metabolism